Porphyrin and chlorophyll metabolism in Neorhizobium galegae bv. orientalis str. HAMBI 540
Subsystem of KBase model GCF_000731315.1, a genome-scale metabolic model of Neorhizobium galegae bv. orientalis str. HAMBI 540. It holds 35 reactions and 25 genes.
The model file names no subsystems; reactions are grouped by the subsystem or pathway that their identifiers have in BiGG, VMH, KEGG or MetaCyc, so a group may be only a fragment of its pathway.

- 4 H+ + UroporphyrinogenI ⇌ 4 CO2 + CoproporphyrinogenI in the cytosol. Uroporphyrinogen I carboxy-lyase (EC 4.1.1.37), encoded by hemE. KEGG R04972.
- S-Adenosyl-L-methionine + Precorrin 2 ⇌ S-Adenosyl-homocysteine + H+ + Precorrin 3A in the cytosol. S-Adenosyl-L-methionine:precorrin-4 C20-methyltransferase (EC 2.1.1.130), encoded by RG540_RS19600. KEGG R03948.
- S-Adenosyl-L-methionine + Cobalt-precorrin 4 ⇌ S-Adenosyl-homocysteine + H+ + Cobalt-precorrin 5 in the cytosol. cobalt-precorrin-4 methyltransferase (EC 2.1.1.133), encoded by cobM. KEGG R05810.
- S-Adenosyl-L-methionine + Precorrin 4 ⇌ S-Adenosyl-homocysteine + H+ + Precorrin 5 in the cytosol. S-adenosyl-L-methionine:precorrin-4 C11 methyltransferase (EC 2.1.1.133), encoded by cobM. KEGG R05181.
- S-Adenosyl-L-methionine + Precorrin 3B ⇌ S-Adenosyl-homocysteine + 2 H+ + Precorrin 4 in the cytosol. S-Adenosyl-L-methionine:precorrin-3B C17-methyltransferase (EC 2.1.1.131), encoded by RG540_RS19605. KEGG R05180.
- S-Adenosyl-L-methionine + Cobalt-precorrin 3 ⇌ S-Adenosyl-homocysteine + Cobalt-precorrin 4 in the cytosol. precorrin-3B C17-methyltransferase (EC 2.1.1.131), encoded by RG540_RS19605. KEGG R05809.
- 2 5-Aminolevulinate → 2 H2O + H+ + Porphobilinogen in the cytosol. 5-aminolevulinate hydro-lyase (adding 5-aminolevulinate and cyclizing; porphobilinogen-forming) (EC 4.2.1.24), encoded by hemB. KEGG R00036.
- H2O + 4 Porphobilinogen → 4 NH3 + Hydroxymethylbilane in the cytosol. porphobilinogen:(4-[2-carboxyethyl]-3-[carboxymethyl]pyrrol-2-yl)methyltransferase (hydrolysing) (EC 2.5.1.61, 4.3.1.8), encoded by hemC. KEGG R00084.
- Hydroxymethylbilane ⇌ H2O + UroporphyrinogenIII in the cytosol. Hydroxymethylbilane hydro-lyase(cyclizing) (EC 4.2.1.75), encoded by RG540_RS18250. KEGG R03165.
- 4 H+ + UroporphyrinogenIII ⇌ 4 CO2 + CoproporphyrinogenIII in the cytosol. Uroporphyrinogen-III carboxy-lyase (EC 4.1.1.37), encoded by hemE. KEGG R03197.
- 2 S-Adenosyl-L-methionine + CoproporphyrinogenIII ⇌ 2 CO2 + 2 L-Methionine + ProtoporphyrinogenIX + 2 5'-Deoxyadenosine in the cytosol. coproporphyrinogen-III:S-adenosyl-L-methionine oxidoreductase(decarboxylating) (EC 1.3.98.3, 1.3.99.22), encoded by hemN. KEGG R06895.
- O2 + 2 H+ + CoproporphyrinogenIII ⇌ 2 H2O + 2 CO2 + ProtoporphyrinogenIX in the cytosol. Coproporphyrinogen:oxygen oxidoreductase(decarboxylating) (EC 1.3.3.3), encoded by hemF. KEGG R03220.
- 3 O2 + 2 ProtoporphyrinogenIX → 6 H2O + 2 Protoporphyrin in the cytosol. Protoporphyrinogen-IX:oxygen oxidoreductase (EC 1.3.3.4), no gene assigned. KEGG R03222.
- Protoporphyrin + Fe2+ ⇌ Heme + 2 H+ in the cytosol. protoheme ferro-lyase (protoporphyrin-forming) (EC 4.99.1.1), encoded by hemH. KEGG R00310.
- H2O + Heme + Farnesyldiphosphate ⇌ PPi + H+ + hemeO in the cytosol. protoheme IX farnesyltransferase (EC 2.5.1.-), encoded by RG540_RS02790. KEGG R07411.
- H+ + L-Threonine phosphate → CO2 + (R)-1-Aminopropan-2-yl phosphate in the cytosol. L-threonine-O-3-phosphate carboxy-lyase (EC 4.1.1.81), encoded by cobD. KEGG R06530.
- ATP + (R)-1-Aminopropan-2-yl phosphate + Adenosylcobyric acid ⇌ ADP + Phosphate + H+ + Adenosyl cobinamide phosphate in the cytosol. adenosylcobyric acid:(R)-1-aminopropan-2-yl phosphate ligase (EC 6.3.1.10), encoded by cbiB. KEGG R06529.
- ATP + Adenosyl cobinamide ⇌ ADP + H+ + Adenosyl cobinamide phosphate in the cytosol. Adenosyl cobinamide kinase (EC 2.7.1.156), encoded by cobU. KEGG R05221.
- GTP + Adenosyl cobinamide phosphate ⇌ PPi + H+ + Adenosylcobinamide-GDP in the cytosol. Adenosyl cobinamide phosphate guanyltransferase (EC 2.7.7.62), encoded by cobU. KEGG R05222.
- alpha-Ribazole + Adenosylcobinamide-GDP ⇌ H+ + GMP + Calomide in the cytosol. Adenosylcobalamin 5'-phosphate synthase (EC 2.7.8.26), encoded by RG540_RS08125. KEGG R05223.
- GTP + Adenosyl cobinamide ⇌ GDP + H+ + Adenosyl cobinamide phosphate in the cytosol. rxn04413 (EC 2.7.1.156), encoded by cobU. KEGG R06558.
- 2 H+ + Cobalt-precorrin 8 ⇌ Cobyrinate in the cytosol. precorrin-8X methylmutase (EC 5.4.1.2, 5.4.99.60), encoded by RG540_RS19595. KEGG R05814.
- H2O + ATP + Co2+ + Hydrogenobyrinate diamide ⇌ ADP + Phosphate + 2 H+ + Cob(II)yrinate diamide in the cytosol. hydrogenobyrinic-acid-a,c-diamide:cobalt cobalt-ligase (ADP-forming) (EC 6.6.1.2), encoded by cobS or cobT. KEGG R05227.
- FMNH2 + 2 Cob(II)yrinate diamide ⇌ FMN + 3 H+ + 2 Cob(I)yrinate diamide in the cytosol. cob(II)yrinic acid-a,c-diamide:FMN oxidoreductase (EC 1.16.8.1), encoded by bluB. KEGG R05218.
- ATP + H+ + Cob(I)yrinate diamide ⇌ Triphosphate + Adenosyl cobyrinate diamide in the cytosol. ATP:cob(I)yrinic acid-a,c-diamide Cobeta-adenosyltransferase (EC 2.5.1.17), encoded by cobO. KEGG R05220.
- ATP + H+ + Cobinamide ⇌ Triphosphate + Adenosyl cobinamide in the cytosol. ATP:cobinamide Cobeta-adenosyltransferase (EC 2.5.1.17), encoded by cobO. KEGG R07268.
- ATP + 1-Aminopropan-2-ol + Adenosylcobyric acid ⇌ ADP + Phosphate + H+ + Adenosyl cobinamide in the cytosol. adenosylcobyric acid:(R)-1-aminopropan-2-ol ligase (ADP-forming) (EC 6.3.1.10), encoded by cbiB. KEGG R07302.
- 4 H2O + 4 ATP + 4 L-Glutamine + Adenosyl cobyrinate diamide ⇌ 4 ADP + 4 Phosphate + 4 L-Glutamate + 4 H+ + Adenosylcobyric acid in the cytosol. adenosylcobyric acid synthase (glutamine-hydrolysing) (EC 6.3.5.10), encoded by RG540_RS19555. KEGG R05225.
- ATP + L-Glutamate + tRNA-Glu → PPi + AMP + H+ + L-Glutamyl-tRNA-Glu in the cytosol. L-Glutamate:tRNA(Glu) ligase (AMP-forming) (EC 6.1.1.17, 6.1.1.24), encoded by gltX. KEGG R05578.
- Nicotinate ribonucleotide + Dimethylbenzimidazole ⇌ H+ + Niacin + alpha-Ribazole 5'-phosphate in the cytosol. Nicotinate-nucleotide:dimethylbenzimidazole phospho-D-ribosyltransferase (EC 2.4.2.21), encoded by cobT. KEGG R04148.
- H2O + alpha-Ribazole 5'-phosphate → Phosphate + alpha-Ribazole in the cytosol. alpha-ribazole 5-phosphate phosphatase (EC 3.1.3.73), no gene assigned. KEGG R04594.
- 2 H+ + Siroheme ⇌ Sirohydrochlorin + Fe2+ in the cytosol. S-Adenosyl-L-methionine:uroporphyrin-III C-methyltransferase (EC 4.99.1.4), encoded by cysG and cysG. KEGG R02864.
- O2 + 4 H+ + 4 Fe2+ ⇌ 2 H2O + 4 fe3 in the cytosol. Fe(II):oxygen oxidoreductase (EC 1.16.3.1), encoded by RG540_RS11970 and RG540_RS13240. KEGG R00078.
- 3 H+ + Precorrin 8 ⇌ Hydrogenobyrinate in the cytosol. Precorrin 8X 11,12-methylmutase (EC 5.4.1.2, 5.4.99.61), encoded by RG540_RS19595. KEGG R05177.
- NAD + Precorrin 2 → NADH + 2 H+ + Sirohydrochlorin in the cytosol. S-Adenosyl-L-methionine:uroporphyrin-III C-methyltransferase (EC 1.3.1.76), no gene assigned. KEGG R03947.

Genes: hemE, cobM, cbiB, RG540_RS19600, hemC, RG540_RS18250, cobO, gltX, hemB, cobD, cobU, RG540_RS19555, RG540_RS19595, hemN, RG540_RS02790, cobS, cobT, bluB, hemF, RG540_RS08125, RG540_RS19605, RG540_RS11970, RG540_RS13240, cysG, hemH